One subsystem of Path2Models BMID000000142123, a genome-scale metabolic model of Chlamydia trachomatis serovar D (strain D-LC): 1 reaction and 1 gene.
The model assigns no subsystems; reactions are grouped by the KEGG pathway of their KEGG reaction, so a group may be only a fragment of its pathway. Arrows are two-way because the pipeline did not curate directions.

- 2-oxoglutarate + L-phenylalanine ⇌ keto-phenylpyruvate + L-glutamate in the intracellular. L-Phenylalanine:2-oxoglutarate aminotransferase (EC 2.6.1.1, 2.6.1.24, 2.6.1.42, 2.6.1.5, 2.6.1.57, 2.6.1.58, 2.6.1.60, 2.6.1.7, 2.6.1.9), encoded by MetaCyc_GJU4_672_MONOMER.

Subsystem: Tropane, piperidine and pyridine alkaloid biosynthesis